One subsystem of AGORA2 Salmonella enterica subsp enterica serovar Montevideo str ATCC BAA710, a genome-scale metabolic model of Salmonella enterica subsp enterica serovar Montevideo str ATCC BAA710, version 2.01: 8 reactions and 12 genes.

- D-Glutamate <=> L-glutamate in the cytosol. glutamate racemase (EC 5.1.1.3), encoded by 749953.3.2514.peg. MetaNetX MNXR31606.
- 2-Oxoglutarate + L-alanine <=> L-glutamate + Pyruvate in the cytosol. L-Alanine Transaminase (EC 2.6.1.2), encoded by 749953.3.865.peg. Rhea 19456; KEGG R00258; MetaNetX MNXR95698.
- ATP + L-glutamate + Ammonium => ADP + L-glutamine + H+ + phosphate in the cytosol. Glutamine Synthetase (EC 6.3.1.2), encoded by 749953.3.2384_18.peg. Rhea 16172; KEGG R00253; MetaNetX MNXR100024.
- L-glutamine + H2O => L-glutamate + Ammonium in the cytosol. glutaminase (EC 1.4.1.13, 1.4.7.1, 3.5.1.2, 3.5.1.38, 4.3.3.6, 6.3.4.2, 6.3.5.2, 6.3.5.4, 6.3.5.5), encoded by 749953.3.4300.peg. Rhea 15892; KEGG R00256; MetaNetX MNXR100030.
- 2 L-glutamate + NADP+ <=> 2-Oxoglutarate + L-glutamine + H+ + NADPH in the cytosol. L-Glutamate:NADP+ oxidoreductase (transaminating) (EC 1.4.1.13), encoded by SEEM710_RS31480 and (SEEM710_RS31485 or SEEM710_RS27990 or SEEM710_RS28715). MetaNetX MNXR31609.
- 4-Aminobutanoate + 2-Oxoglutarate => L-glutamate + Succinic semialdehyde in the cytosol. 4-aminobutyrate transaminase (EC 2.6.1.19), encoded by SEEM710_RS28870.
- 2-Oxoglutarate + L-glutamine + H+ + NADH => 2 L-glutamate + NAD+ in the cytosol. glutamate synthase (NADH2) (EC 1.4.1.13), encoded by 749953.3.1016_2.peg or 749953.3.1746_1.peg or 749953.3.1747_2.peg. MetaNetX MNXR31608.
- 1-Pyrroline-5-carboxylate + 2 H2O + NAD+ => L-glutamate + H+ + NADH in the cytosol. 1-pyrroline-5-carboxylate dehydrogenase (EC 1.5.1.12), no gene assigned. MetaNetX MNXR69619.

Subsystem: Glutamate metabolism